m9-EX_fer_e:2.91Context_Model (extrevaro/e-merlin): Cofactor and Prosthetic Group Biosynthesis, Queuosine biosynthesis
Organism: Pseudomonas putida KT2440
3 reactions and 1 gene.
The model file names no subsystems; reactions are grouped by the subsystem or pathway that their identifiers have in BiGG, VMH, KEGG or MetaCyc, so a group may be only a fragment of its pathway.

- S-Adenosyl-L-methionine + L Histidyl tRNA His preQ1 modified -> Adenine + 2 H+ + L-Methionine + L Histidyl tRNA His epoxyqueuosine34 in the cytosol. S adenosylmethioninetRNA ribosyltransferase isomerase  trnahis, encoded by PP_0832.
- S-Adenosyl-L-methionine + TRNA Tyr preQ1 modified -> Adenine + 2 H+ + L-Methionine + Trnatyr epoxyqueuosine34 in the cytosol. S adenosylmethioninetRNA ribosyltransferase isomerase  trnatyr, encoded by PP_0832.
- S-Adenosyl-L-methionine + TRNA Asp preQ1 modified -> Adenine + 2 H+ + L-Methionine + Trnaasp epoxyqueuosine34 in the cytosol. S adenosylmethioninetRNA ribosyltransferase isomerase  trnaasp, encoded by PP_0832.